1238993.3 (emmamglass/PATHGENN): Reactions with no subsystem
Organism: Mycoplasmoides pneumoniae M129-B7
63 reactions and 20 genes.
The model names genes by KEGG entries, such as mpn:MPN390. These are probably homologs, not this organism's own genes.

- Dihydrolipoamide + NAD <-> Lipoamide + NADH + H+ in the cytosol. Dihydrolipoamide Dehydrogenase (EC 1.8.1.4), encoded by mpn:MPN390.
- Pyruvate + H+ + Lipoamide -> CO2 + S-Acetyldihydrolipoamide in the cytosol. PYRUVATEDECARB-RXN (EC 1.2.4.1), encoded by mpn:MPN393 or mpn:MPN392.
- Adenosine 3-5-bisphosphate + H2O -> Phosphate + AMP in the cytosol. 3'(2'),5'-BISPHOSPHATE-NUCLEOTIDASE-RXN (EC 3.1.3.7), encoded by dat:HRM2_10850 or mpn:MPN549 or mpn:MPN140.
- dTDPglucose <-> dTDP-galactose in the cytosol. dTDPglucose 4-epimerase (EC 5.1.3.2), encoded by mpn:MPN257.
- UDP-L-arabinofuranose <-> UDP-L-arabinose in the cytosol. Os03g0599800 protein (EC 5.4.99.30), encoded by mpb:C985_0277.
- D-Glucuronyl-N-acetyl-1,3-beta-D-galactosaminylproteoglycan + UDP-N-acetyl-D-galactosamine <-> N-Acetyl-beta-D-galactosaminyl-1,4-beta-D-glucuronyl-N-acetyl-1,3- beta-D-galactosaminylproteoglycan + UDP in the cytosol. Udp-N-Acetyl-D-Galactosamine:D-Glucuronyl-N-Acetyl-1,3-Beta-D-Galactosaminylproteoglycan Beta-1,4-N-Acetylgalactosaminyltransferase (EC 2.4.1.175), encoded by pmu:PM0775.
- N-Acetyl-beta-D-galactosaminyl-(1->4)-beta-D- glucuronosylproteoglycan + UDPglucuronate <-> beta-D-Glucuronosyl-(1->3)-N-acetyl-beta-D-galactosaminyl-(1->4)- beta-D-glucuronosylproteoglycan + UDP in the cytosol. Alpha-D-Glucuronate:N-Acetyl-Beta-D-Galactosaminyl-(1->4)-Beta-D-Glucuronosyl-Proteoglycan 3-Beta-Glucuronosyltransferase (EC 2.4.1.226), encoded by pmu:PM0775.
- Vitamin K + NADH + H+ <-> Reduced Vitamin K + NAD in the cytosol. NADH:(quinone-acceptor) oxidoreductase (EC 1.6.5.2), encoded by smd:Smed_3499.
- tRNA uridine + C15812 + ATP <-> tRNA containing s2U + C15811 + PPi + AMP in the cytosol. [enzyme]-S-sulfanylcysteine:tRNA-uridine sulfurtransferase(ATP-hydrolysing) (EC 2.8.1.4), encoded by mpn:MPN422.
- Purine + Ribose 1-phosphate -> Nebularine + Phosphate in the cytosol. Purine-Nucleoside:Phosphate Ribosyltransferase (EC 2.4.2.1), encoded by mpn:MPN062.
- Adenylylselenate + ATP <-> 3'-Phosphoadenylylselenate + ADP + H+ in the cytosol. ATP:adenylylsulfate 3'-phosphotransferase (EC 2.7.1.25), encoded by bsym:CIT39_26695 or alus:STSP2_01044 or ppse:BN5_3491 or noa:BKM31_10935.
- Monocarboxylic acid amide + H2O <-> NH3 + Carboxylic acid in the cytosol. Monocarboxylic acid amide amidohydrolase (EC 3.5.1.4), encoded by lagg:B0E33_10030.
- Selenomethionine + H2O + ATP <-> Se-Adenosylselenomethionine + Phosphate + PPi + H+ in the cytosol. Atp:L-Selenomethione S-Adenosyltransferase (EC 2.5.1.6), encoded by mpn:MPN060.
- NADH + H+ + Oxidized glutathione <-> NAD + 2 GSH in the cytosol. glutathione-disulfide reductase (EC 1.8.1.7), encoded by cat:CA2559_02575.
- strcoa + 1-octadecanoyl-sn-glycerol 3-phosphate + H+ <-> 1,2-dioctadecanoyl-sn-glycerol 3-phosphate + CoA in the cytosol. stearoyl-1-acylglycerol-3-phosphate O-acyltransferase (EC 2.3.1.51), no gene assigned.
- cardiolipin tetraoctadecanoyl + H2O <-> Phosphatidylglycerol dioctadecanoyl + 1,2-dioctadecanoyl-sn-glycerol 3-phosphate in the cytosol. cardiolipin hydrolase (periplasm, n-C18:0), no gene assigned.
- 2 Phosphatidylglycerol dioctadecanoyl <-> Glycerol + cardiolipin tetraoctadecanoyl in the cytosol. cardiolipin synthase (periplasmic, n-C18:0), no gene assigned.
- 0.005 Phosphatidylglycerophosphate ditetradecanoyl + 0.005 Phosphatidylglycerophosphate dihexadecanoyl + 0.005 Phosphatidylglycerol dioctadecanoyl + 0.005 Diglucosyl-1,2 dipalmitoylglycerol + 0.005 Diglucosyl-1,2 dimyristoylglycerol + 0.005 Monoglucosyl-1,2 dipalmitoylglycerol + 0.005 Monoglucosyl-1,2 dimyristoylglycerol -> Lipid in the cytosol. Lipid composition, no gene assigned.
- 0.4 Protein biosynthesis + 0.15 RNA transcription + 0.05 DNA replication + 0.05 Lipid + 0.2 Cofactor Pool + 20 H2O + 20 ATP -> Biomass + 20 ADP + 20 Phosphate in the cytosol. Biomass Reaction, no gene assigned.
- APS + trdrd <-> Sulfite + AMP + H+ + trdox in the cytosol. Amp,Sulfite:Thioredoxin-Disulfide Oxidoreductase(Adenosine-5'-Phosphosulfate-Forming) (EC 1.8.4.10), no gene assigned.
- 3 H2O + NADP + H2S <-> NADPH + 5 H+ + Sulfite in the cytosol. Hydrogen Sulfide Nadp Oxidoreductase, no gene assigned.
- 2 O2 + H2S -> Sulfate + H+ in the cytosol. Hydrogen sulfide oxidation, no gene assigned.
- CDP-1,2-ditetradecanoylglycerol + Glycerol-3-phosphate <-> Phosphatidylglycerophosphate ditetradecanoyl + CMP in the cytosol. Phosphatidylglycerol synthase (n-C14:0) (EC 2.7.8.5), no gene assigned.
- dATP + 0.5 dCTP + TTP + 0.5 dGTP + 4 ATP + H2O -> DNA replication + 4 ADP + 4 Phosphate + PPi in the cytosol. DNA replication, no gene assigned.
- N2 + 12 Reduced-ferredoxins + 40 H2O + 40 ATP <-> 3 H2 + 12 Oxidized-ferredoxins + 40 ADP + 40 Phosphate + 2 NH3 + 26 H+ in the cytosol. rxn41598_c (EC 1.18.6.2), no gene assigned.
- H2O + 5-Methyltetrahydrofolate -> 4 H+ + 10-Formyltetrahydrofolate in the cytosol. Methenyltetrahydrofolate cyclohydrolase (EC 3.5.4.9), no gene assigned.
- 1,2-Diacyl-sn-glycerol dihexadecanoyl + UDP-glucose <-> Monoglucosyl-1,2 dipalmitoylglycerol + UDP in the cytosol. palmitoyl-UDP-glucosyltransferase (monoglucosyl), no gene assigned.
- UDP-glucose + Monoglucosyl-1,2 dipalmitoylglycerol <-> Diglucosyl-1,2 dipalmitoylglycerol + UDP in the cytosol. palmitoyl-UDP-glucosyltransferase (diglucosyl), no gene assigned.
- Myristoyl-CoA + NADPH + O2 + 2 H+ <-> Tetradecenoyl-CoA + 2 H2O + NADP in the cytosol. Myristicoyl-CoA desaturase (n-C14:0CoA -> n-C14:1CoA), no gene assigned.
- 6 H2O + 6 NAD + NADPH + 6 O2 + 6 CoA + Tetradecenoyl-CoA <-> 6 NADH + NADP + 7 Acetyl-CoA + 6 H2O2 + 6 H+ in the cytosol. fatty acid oxidation (double bonds on even num. carbon), peroxisomal, no gene assigned.
- Carnitine + Acetyl-CoA <-> O-Acetylcarnitine + CoA in the cytosol. Carnitine O-Acetyltransferase (EC 2.3.1.7), encoded by mpn:MPN114.
- Octadecenoyl-CoA + 8 H2O + 8 NAD + NADPH + 8 O2 + 8 CoA <-> 8 H2O2 + 8 NADH + NADP + 9 Acetyl-CoA + 8 H+ in the cytosol. Fatty acid oxidation (double bond on even num. carbon), peroxisomal, no gene assigned.
- Hexadecenoyl-CoA + 7 H2O + 7 NAD + NADPH + 7 O2 + 7 CoA <-> 7 NADH + NADP + 8 Acetyl-CoA + 7 H2O2 + 7 H+ in the cytosol. Fatty acid oxidation (double bond on even num. carbon), peroxisomal, no gene assigned.
- octadecenoate + 8 H2O + ATP + 8 NAD + 9 CoA + 7 FAD <-> 8 NADH + PPi + AMP + 9 Acetyl-CoA + 9 H+ + 7 FADH2 in the cytosol. Fatty acid oxidation (octadecenoate), no gene assigned.
- 0.005 BIOT + 0.005 PAN + 0.005 Pyridoxol + 0.005 Folate + 0.005 Nicotinamide + 0.005 ABEE + 0.005 Riboflavin + 0.005 Thiamin + 0.005 Co2+ + 0.005 Mn2+ + 0.005 Mg + 0.005 Na+ + 0.005 Ca2+ + 0.005 Fe2+ + 0.005 K+ + 0.005 Cl- + 0.005 Acetyl-CoA + 0.0005 CoA + 0.0005 FAD + 0.005 NAD + 0.005 NADH + 0.005 NADP + 0.005 NADPH + 0.005 ATP + 0.005 ADP + 0.5 Phosphate + 0.005 PPi + 0.005 GTP + 0.005 GDP -> Cofactor Pool in the cytosol. Cofactor Pool, no gene assigned.
- 1,2-Diacyl-sn-glycerol ditetradecanoyl + UDP-glucose <-> UDP + Monoglucosyl-1,2 dimyristoylglycerol in the cytosol. myristoyl-UDP-glucosyltransferase (monoglucosyl), no gene assigned.
- Monoglucosyl-1,2 dimyristoylglycerol + UDP-glucose <-> Diglucosyl-1,2 dimyristoylglycerol + UDP in the cytosol. myristoyl-UDP-glucosyltransferase (diglucosyl), no gene assigned.
- 0.5 CTP + 0.5 UTP + 2 ATP + 0.5 GTP + H2O -> RNA transcription + 2 ADP + 2 Phosphate + PPi in the cytosol. RNA transcription, no gene assigned.
- Homocitrate <-> Homoisocitrate in the cytosol. (R)-2-hydroxybutane-1,2,4-tricarboxylate hydro-lyase [(1R,2S)-1-hydroxybutane-1,2,4-tricarboxylate-forming] (EC 4.2.1.114), no gene assigned.
- CDP-1,2-ditetradecanoylglycerol + H2O <-> 1,2-ditetradecanoyl-sn-glycerol 3-phosphate + CMP + H+ in the cytosol. CDP-Diacylglycerol pyrophostatase (n-C14:0) (EC 3.6.1.26), no gene assigned.
- H+ + Myristoyl-CoA + 1-tetradecanoyl-sn-glycerol 3-phosphate <-> CoA + 1,2-ditetradecanoyl-sn-glycerol 3-phosphate in the cytosol. myristoyl-1-acylglycerol-3-phosphate O-acyltransferase (EC 2.3.1.51), no gene assigned.
- ATP + 1,2-Diacyl-sn-glycerol ditetradecanoyl <-> ADP + 1,2-ditetradecanoyl-sn-glycerol 3-phosphate in the cytosol. diacylglycerol kinase (n-C14:0) (EC 2.7.1.107), no gene assigned.
- NADPH + H+ + 2-Aceto-2-hydroxybutanoate <-> H2O + NADP + 3MOP in the cytosol. Lumped Isoleucine Synthesis (EC 1.1.1.86, 4.2.1.9), no gene assigned.
- 3MOP + L-Tyrosine <-> L-Isoleucine + p-hydroxyphenylpyruvate in the cytosol. Aminotransferase, no gene assigned.
- 0.5 L-Alanine + 0.5 L-Asparagine + 0.05 L-Histidine + 0.5 L-Isoleucine + 0.5 L-Lysine + 0.5 L-Threonine + 0.5 L-Valine + 0.25 L-Arginine + 0.5 L-Aspartate + 0.05 L-Cysteine + 0.25 L-Glutamine + 0.5 L-Glutamate + 0.5 Glycine + 0.5 L-Leucine + 0.25 L-Methionine + 0.5 L-Phenylalanine + 0.25 L-Proline + 0.5 L-Serine + 0.05 L-Tryptophan + 0.25 L-Tyrosine + H2O + 20 ATP -> Protein biosynthesis + 20 ADP + 20 Phosphate in the cytosol. Protein biosynthesis, no gene assigned.
- NADPH + O2 + 2 H+ + strcoa <-> 2 H2O + NADP + Octadecenoyl-CoA in the cytosol. stearoyl-CoA desaturase (n-C18:0CoA -> n-C18:1CoA), no gene assigned.
- ATP + CoA + octadecenoate <-> PPi + AMP + Octadecenoyl-CoA in the cytosol. fatty-acid--CoA ligase (octadecenoate), no gene assigned.
- ATP + 1,2-Diacyl-sn-glycerol dihexadecanoyl <-> ADP + 1,2-dihexadecanoyl-sn-glycerol 3-phosphate in the cytosol. diacylglycerol kinase (n-C16:0) (EC 2.7.1.107), no gene assigned.
- Palmitoyl-CoA + 1-hexadecanoyl-sn-glycerol 3-phosphate <-> 1,2-dihexadecanoyl-sn-glycerol 3-phosphate + CoA in the cytosol. palmitoyl-1-acylglycerol-3-phosphate O-acyltransferase (EC 2.3.1.51), no gene assigned.
- CDP-1,2-dihexadecanoylglycerol + H2O <-> CMP + H+ + 1,2-dihexadecanoyl-sn-glycerol 3-phosphate in the cytosol. CDP-Diacylglycerol pyrophostatase (n-C16:0) (EC 3.6.1.26), no gene assigned.
- 4 O2 + 2 L-Arginine + 4 H+ + 3 Reduced-flavodoxins <-> 4 H2O + 2 Citrulline + 2 NO + 3 Oxidized-flavodoxins in the cytosol. rxn40643_c (EC 1.14.14.47), no gene assigned.
- 2 NO + NADH-P-OR-NOP + 2 O2 <-> 2 Nitrate + NAD(P)+ + H+ in the cytosol. Nitric Oxide,Nad(P)H:Oxygen Oxidoreductase (EC 1.14.12.17), no gene assigned.
- ABEE + O2 + 2 H+ + NADH-P-OR-NOP <-> H2O + CO2 + p-Aminophenol + NAD(P)+ in the cytosol. 4-Aminobenzoate Hydroxylase (EC 1.14.13.27), no gene assigned.
- H+ + Glycerol-3-phosphate + Palmitoyl-CoA <-> CoA + 1-hexadecanoyl-sn-glycerol 3-phosphate in the cytosol. Glycerol-3-Phosphate: Acyl-Coa Acyltransferase (16:0) (EC 2.3.1.15), no gene assigned.
- Glycerol-3-phosphate + Myristoyl-CoA <-> 1-tetradecanoyl-sn-glycerol 3-phosphate + CoA in the cytosol. myristoyl-glycerol-3-phosphate O-acyltransferase (EC 2.3.1.15), no gene assigned.
- ProtoporphyrinogenIX <-> 6 H+ + Protoporphyrin in the cytosol. protoporphyrinogen oxidase anaerobic, no gene assigned.
- NADPH + O2 + 2 H+ + Palmitoyl-CoA <-> 2 H2O + NADP + Hexadecenoyl-CoA in the cytosol. Palmitoyl-CoA desaturase (n-C16:0CoA -> n-C16:1CoA), no gene assigned.
- H2O [extracellular] + ATP [cytosol] + 2 K+ [extracellular] + 3 Na+ [extracellular] <-> 2 K+ [cytosol] + ADP [cytosol] + Phosphate [cytosol] + H+ [cytosol] + 3 Na+ [cytosol]. Sodium Pump (EC 3.6.3.9, 7.2.2.l), no gene assigned.
- 3 H2O + 3 NADPH + Selenide <-> 3 NADP + 10 H+ + Selenite in the cytosol. Hydrogen selenide:NADP+ oxidoreductase (EC 1.8.1.2), no gene assigned.
- 3 H2O + Selenide + 6 Oxidizedferredoxin <-> 7 H+ + Selenite + 6 Reducedferredoxin in the cytosol. Hydrogen-sulfide:ferredoxin oxidoreductase (EC 1.8.7.1), no gene assigned.
- 7 Reducedferredoxin + 10 2-Oxoglutarate + 10 L-Glutamine + 20 H+ <-> 7 Oxidizedferredoxin + 20 L-Glutamate in the cytosol. L Glutamate Ferredoxin Oxidoreductase Transaminating, no gene assigned.
- CDP-1,2-dihexadecanoylglycerol + Glycerol-3-phosphate <-> Phosphatidylglycerophosphate dihexadecanoyl + CMP in the cytosol. Phosphatidylglycerol synthase (n-C16:0) (EC 2.7.8.5), no gene assigned.
- ADP + GTP + H+ <-> H2O + Phosphate + AppppA in the cytosol. 5',5'''-P-1,P-4-tetraphosphate phosphorylase, no gene assigned.